One subsystem of AGORA2 Escherichia coli 179100, a genome-scale metabolic model of Escherichia coli 179100, version 2.01: 29 reactions and 39 genes.

1. homoserine O-succinyltransferase, EC 2.3.1.46
   L-homoserine + Succinyl-CoA → CoA + O-Succinyl-L-homoserine  (cytosol)
   Genes: 1125652.3.4503.peg

2. O-succinylhomoserine lyase reversible, EC 4.2.99.9
   L-cysteine + O-Succinyl-L-homoserine ⇌ L-cystathionine + H+ + Succinate  (cytosol)
   Genes: WP_001504925.1 or EC179100_RS04035

3. cystathionine b-lyase, EC 4.4.1.8
   L-cystathionine + H2O → L-homocysteine + Ammonium + Pyruvate  (cytosol)
   Genes: 1125652.3.3437_18.peg

4. Adenosylhomocysteinase, EC 3.3.1.1
   S-Adenosyl-L-homocysteine + H2O ⇌ Adenosine + L-homocysteine  (cytosol)
   Genes: WP_001007142.1

5. Cystathionine Beta-Synthase, EC 4.2.1.22
   L-homocysteine + L-serine → L-cystathionine + H2O  (cytosol)
   Genes: 1125652.3.2779_5.peg

6. Methionine Synthase, EC 2.1.1.13
   5-Methyltetrahydrofolate + L-homocysteine → H+ + L-methionine + 5,6,7,8-Tetrahydrofolate  (cytosol)
   Genes: 1125652.3.4512.peg

7. Methionine Adenosyltransferase, EC 2.5.1.6
   ATP + H2O + L-methionine → S-Adenosyl-L-methionine + phosphate + Diphosphate  (cytosol)
   Genes: EC179100_RS09155 or EC179100_RS29085

8. Methyltransferase, EC 2.1.1.-
   5 Methyltetrahydropteroyltri L glutamate + S-Adenosyl-L-homocysteine + H+ ⇌ S-Adenosyl-L-methionine + Tetrahydropteroyltri L glutamate  (cytosol)
   Genes: EC179100_RS04800 or WP_000153962.1

9. S-adenosyl-L-methionine:(S)-coclaurine-N-methyltransferase
   S-Adenosyl-L-methionine + (S)-Coclaurine ⇌ S-Adenosyl-L-homocysteine + H+ + (S)-N-Methylcoclaurine  (cytosol)
   Genes: EC179100_RS16330 or WP_001504278.1

10. S-adenosylhomocysteine nucleosidase reversible, EC 3.2.2.9
   S-Adenosyl-L-homocysteine + H2O ⇌ Adenine + S-Ribosyl-L-homocysteine  (cytosol)
   Genes: EC179100_RS23615 and EC179100_RS23615

11. S-ribosylhomocysteine cleavage enzyme, EC 4.4.1.21
   S-Ribosyl-L-homocysteine → 4,5-dihydroxy-2,3-pentanedione + L-homocysteine  (cytosol)
   Genes: WP_001130207.1 or EC179100_RS10395

12. 5 methyltetrahydropteroyltriglutamate homocysteine S methyltransferase, EC 2.1.1.14
   5 Methyltetrahydropteroyltri L glutamate + L-homocysteine → L-methionine + Tetrahydropteroyltri L glutamate  (cytosol)
   Genes: 1125652.3.4280_18.peg

13. methionine g lyase, EC 4.4.1.11
   H2O + L-methionine → 2-Oxobutanoate + Methanethiol + Ammonium  (cytosol)
   Genes: EC179100_RS14415

14. O-succinylhomoserine lyase (elimination), reversible, EC 4.2.99.9
   H2O + O-Succinyl-L-homoserine ⇌ 2-Oxobutanoate + H+ + Ammonium + Succinate  (cytosol)
   Genes: WP_001504925.1 or EC179100_RS04035

15. L-methionine methanethiol-lyase
   L-methionine ⇌ 2-Aminobut-2-enoate + Methanethiol  (cytosol)
   Genes: EC179100_RS14415

16. L-methionine-S-oxide reductase, reversible, EC 1.8.4.13, 1.8.4.14
   L-Methionine Sulfoxide + Reduced thioredoxin ⇌ H2O + L-methionine + Oxidized thioredoxin  (cytosol)
   Genes: EC179100_RS16805

17. cysteine synthase (Thiosulfate), EC 2.5.1.47
   O-Acetyl-L-serine + Reduced thioredoxin + thiosulfate(2-) ⇌ Acetate + L-cysteine + H+ + Sulfite + Oxidized thioredoxin  (cytosol)
   Genes: EC179100_RS11615

18. Cysteine Desulfhydrase, EC 4.4.1.1
   L-cysteine + H2O → Hydrogen sulfide + Ammonium + Pyruvate  (cytosol)
   Genes: WP_000763933.1 or EC179100_RS08670

19. cysteine synthase, EC 2.5.1.47
   O-Acetyl-L-serine + Hydrogen sulfide → Acetate + L-cysteine + H+  (cytosol)
   Genes: 1125652.3.2779_5.peg

20. Cysteine Transaminase, EC 2.6.1.1, 2.6.1.3
   2-Oxoglutarate + L-cysteine ⇌ L-glutamate + 3-mercaptopyruvate  (cytosol)
   Genes: WP_000612044.1

21. 2-keto-4-methylthiobutyrate transamination, EC 2.6.1.5, 2.6.1.57
   2-keto-4-methylthiobutyrate + L-glutamate → 2-Oxoglutarate + L-methionine  (cytosol)
   Genes: EC179100_RS21585

22. 3-Mercaptopyruvate:Cyanide Sulfurtransferase, EC 2.8.1.2
   3-mercaptopyruvate + Sulfite → Pyruvate + thiosulfate(2-)  (cytosol)
   Genes: EC179100_RS20305 or WP_000951213.1

23. 3-sulfolactate bisulfite-lyase
   3-Sulfolactate ⇌ H+ + Pyruvate + Sulfite  (cytosol)
   Genes: WP_001237796.1 or EC179100_RS15765

24. 3-Mercaptopyruvate Sulfurtransferase, EC 2.8.1.2
   hydrogen cyanide + 3-mercaptopyruvate → H+ + Pyruvate + thiocyanate  (cytosol)
   Genes: WP_000951213.1 or EC179100_RS20305

25. O-Acetyl-L-homoserine succinate-lyase (adding cysteine), EC 2.5.1.48
   O-Acetyl-L-homoserine + L-cysteine → Acetate + L-cystathionine + H+  (cytosol)
   Genes: 1125652.3.4440.peg

26. S-adenosyl-L-methionine:S-adenosyl-L-methionine 3-amino-3-carboxypropyltransferase
   3 S-Adenosyl-L-methionine ⇌ 3 5-Methylthioadenosine + 4 H+ + Nicotianamine  (cytosol)
   Genes: EC179100_RS11615

27. RE3009C
   Phosphoadenosine phosphosulfate + Reduced thioredoxin → 2 H+ + adenosine 3,5-bismonophosphate(4-) + Sulfite + Oxidized thioredoxin  (cytosol)
   Genes: (EC179100_RS09985 and unknown gene) or (WP_001504304.1 or WP_000534648.1)

28. Serine acetyltransferase (EC 2.3.1.30)
   Acetyl-CoA + L-serine → O-Acetyl-L-serine + CoA  (cytosol)
   Genes: 1125652.3.322_4.peg or 1125652.3.4048_1.peg

29. L-Serine Ammonia-Lyase Ec:4.3.1.17
   L-serine → Ammonium + Pyruvate  (cytosol)
   Genes: WP_000624298.1 or WP_000622115.1 or ((EC179100_RS15005 or EC179100_RS08170 or EC179100_RS09865) and (EC179100_RS09865 or EC179100_RS15005 or EC179100_RS08170))

Subsystem: Methionine and cysteine metabolism